Pantothenate and CoA biosynthesis in Segniliparus rotundus (strain ATCC BAA-972 / CDC 1076 / CIP 108378 / DSM 44985 / JCM 13578)
Subsystem of Path2Models BMID000000141019, a genome-scale metabolic model of Segniliparus rotundus (strain ATCC BAA-972 / CDC 1076 / CIP 108378 / DSM 44985 / JCM 13578). It holds 23 reactions and 31 genes.
The model assigns no subsystems; reactions are grouped by the KEGG pathway of their KEGG reaction, so a group may be only a fragment of its pathway. Arrows are two-way because the pipeline did not curate directions.

1. pyruvate:pyruvate acetaldehydetransferase (decarboxylating), EC 2.2.1.6, 4.1.3.18
   H(+) + 2 pyruvate ⇌ CO(2) + 2-acetyllactate  (intracellular)
   Genes: Srot_2014 or Srot_2015 or MetaCyc_GHEU_2050_MONOMER
   KEGG R00006, R00226

2. 2,3-Dihydroxy-3-methylbutanoate:NADP+ oxidoreductase (isomerizing), EC 1.1.1.86
   H(+) + 2-acetyllactate + NADPH ⇌ NADP(+) + 2,3-dihydroxy-3-methylbutanoate  (intracellular)
   Genes: Srot_2013 or MetaCyc_GHEU_2049_MONOMER
   KEGG R03051, R04439

3. 2,3-Dihydroxy-3-methylbutanoate hydro-lyase, EC 4.2.1.9
   2,3-dihydroxy-3-methylbutanoate ⇌ H2O + 3-methyl-2-oxobutanoate  (intracellular)
   Genes: Srot_1142 or MetaCyc_GHEU_1167_MONOMER
   KEGG R01209, R04441

4. L-Valine:2-oxoglutarate aminotransferase, EC 2.6.1.42, 2.6.1.6
   3-methyl-2-oxobutanoate + L-glutamate ⇌ L-valine zwitterion + 2-oxoglutarate  (intracellular)
   Genes: Srot_1051 or Srot_1230 or MetaCyc_GHEU_1075_MONOMER
   KEGG R01214

5. 5,10-Methylenetetrahydrofolate:3-methyl-2-oxobutanoate hydroxymethyltransferase, EC 2.1.2.11
   (6R)-5,10-methylenetetrahydrofolate + H2O + 3-methyl-2-oxobutanoate ⇌ (6S)-5,6,7,8-tetrahydrofolate + 2-dehydropantoate  (intracellular)
   Genes: Srot_0528 or MetaCyc_GHEU_540_MONOMER
   KEGG R01226

6. (R)-Pantoate:NADP+ 2-oxidoreductase, EC 1.1.1.169
   H(+) + NADPH + 2-dehydropantoate ⇌ NADP(+) + (R)-pantoate  (intracellular)
   KEGG R02472

7. 5,6-Dihydrouracil:NADP+ oxidoreductase, EC 1.3.1.1, 1.3.1.2
   H(+) + uracil + NADPH ⇌ NADP(+) + 5,6-dihydrouracil  (intracellular)
   KEGG R00978

8. 5,6-Dihydrouracil amidohydrolase, EC 3.5.2.2
   H2O + 5,6-dihydrouracil ⇌ H(+) + N-carbamoyl-beta-alaninate  (intracellular)
   Genes: Srot_1578 or MetaCyc_GHEU_1608_MONOMER
   KEGG R02269

9. N-Carbamoyl-beta-alanine amidohydrolase, EC 3.5.1.6
   2 H(+) + H2O + N-carbamoyl-beta-alaninate ⇌ CO(2) + beta-alanine zwitterion + NH4(+)  (intracellular)
   KEGG R00905

10. (R)-Pantoate:beta-alanine ligase (AMP-forming), EC 6.3.2.1
   H(+) + diphosphate(3-) + AMP + (R)-pantothenate ⇌ beta-alanine zwitterion + ATP + (R)-pantoate  (intracellular)
   Genes: Srot_0428 or MetaCyc_GHEU_439_MONOMER
   KEGG R02473

11. L-aspartate 1-carboxy-lyase (beta-alanine-forming), EC 4.1.1.11, 4.1.1.15
   H(+) + L-aspartate(1-) ⇌ CO(2) + beta-alanine zwitterion  (intracellular)
   Genes: Srot_0273
   KEGG R00489

12. Pantothenate amidohydrolase, EC 3.5.1.22
   H2O + (R)-pantothenate ⇌ beta-alanine zwitterion + (R)-pantoate  (intracellular)
   Genes: Srot_0428
   KEGG R02474

13. N-[(R)-4'-Phosphopantothenoyl]-L-cysteine carboxy-lyase, EC 4.1.1.36
   H(+) + N-[(R)-4-phosphonatopantothenoyl]-L-cysteinate ⇌ CO(2) + D-pantetheine 4'-phosphate  (intracellular)
   Genes: Srot_2294 or MetaCyc_GHEU_2335_MONOMER
   KEGG R03269

14. ATP:pantothenate 4'-phosphotransferase, EC 2.7.1.33, 2.7.1.34
   H(+) + D-pantetheine 4'-phosphate + ADP ⇌ pantetheine + ATP  (intracellular)
   Genes: Srot_0429 or Srot_2594
   KEGG R02971

15. ATP:pantetheine-4'-phosphate adenylyltransferase, EC 2.7.7.3
   H(+) + ATP + D-pantetheine 4'-phosphate ⇌ diphosphate(3-) + 3'-dephospho-CoA(2-)  (intracellular)
   Genes: Srot_2784 or MetaCyc_GHEU_2832_MONOMER
   KEGG R03035

16. ATP:dephospho-CoA 3'-phosphotransferase, EC 2.7.1.24
   H(+) + CoA + ADP ⇌ ATP + 3'-dephospho-CoA(2-)  (intracellular)
   Genes: Srot_0663 or MetaCyc_GHEU_679_MONOMER
   KEGG R00130

17. Dephospho-CoA nucleotidohydrolase, EC 3.6.1.9
   H2O + 3'-dephospho-CoA(2-) ⇌ 2 H(+) + AMP + D-pantetheine 4'-phosphate  (intracellular)
   Genes: Srot_2784
   KEGG R03036

18. [Acyl-carrier-protein] 4'-pantetheine-phosphohydrolase, EC 3.1.4.14
   H2O + holo-[acyl-carrier protein] ⇌ apo-[acyl-carrier protein] + D-pantetheine 4'-phosphate  (intracellular)
   KEGG R01623

19. CoA:apo-[acyl-carrier-protein] pantetheinephosphotransferase, EC 2.7.8.-, 2.7.8.7
   CoA + apo-[acyl-carrier protein] ⇌ adenosine 3',5'-bisphosphate + holo-[acyl-carrier protein]  (intracellular)
   Genes: Srot_2539 or Srot_3015 or MetaCyc_GHEU_1577_MONOMER or MetaCyc_GHEU_2582_MONOMER or MetaCyc_GHEU_3066_MONOMER
   KEGG R01625

20. (R)-4'-Phosphopantothenate:L-cysteine ligase, EC 6.3.2.5
   H(+) + diphosphate(3-) + AMP + N-[(R)-4-phosphonatopantothenoyl]-L-cysteinate ⇌ ATP + (R)-4'-phosphopantothenate + L-cysteine zwitterion  (intracellular)
   Genes: Srot_2294
   KEGG R04230

21. (R)-4'-Phosphopantothenate:L-cysteine ligase, EC 6.3.2.5
   (R)-4'-phosphopantothenate + L-cysteine zwitterion + CTP(3-) ⇌ H(+) + diphosphate(3-) + CMP + N-[(R)-4-phosphonatopantothenoyl]-L-cysteinate  (intracellular)
   Genes: Srot_2294 or MetaCyc_GHEU_2335_MONOMER
   KEGG R04231

22. ATP:pantothenate 4'-phosphotransferase, EC 2.7.1.33
   H(+) + N-[(R)-4-phosphonatopantothenoyl]-L-cysteinate + ADP ⇌ ATP + N-[(R)-pantothenoyl]-L-cysteinate  (intracellular)
   Genes: Srot_0429 or Srot_2594
   KEGG R04391

23. ATP:pantothenate 4'-phosphotransferase, EC 2.7.1.33
   H(+) + (R)-4'-phosphopantothenate + ADP ⇌ ATP + (R)-pantothenate  (intracellular)
   Genes: Srot_0429 or Srot_2594 or MetaCyc_GHEU_2637_MONOMER
   KEGG R03018

Genes: Srot_1578, MetaCyc_GHEU_1608_MONOMER, Srot_1051, Srot_1230, MetaCyc_GHEU_1075_MONOMER, Srot_1142, MetaCyc_GHEU_1167_MONOMER, Srot_2014, Srot_2015, MetaCyc_GHEU_2050_MONOMER, Srot_0428, MetaCyc_GHEU_439_MONOMER, Srot_0273, Srot_0663, MetaCyc_GHEU_679_MONOMER, Srot_2539, Srot_3015, MetaCyc_GHEU_1577_MONOMER, MetaCyc_GHEU_2582_MONOMER, MetaCyc_GHEU_3066_MONOMER, Srot_0429, Srot_2594, Srot_2294, MetaCyc_GHEU_2335_MONOMER, MetaCyc_GHEU_2637_MONOMER, Srot_0528, MetaCyc_GHEU_540_MONOMER, Srot_2013, MetaCyc_GHEU_2049_MONOMER, Srot_2784, MetaCyc_GHEU_2832_MONOMER